Tyrosine Biosynthesis (PW300272)

Organism: Bacteroides fragilis NCTC 9343
Category: Metabolic
Propagated by homology from PW000806

Summary
Tyrosine is one of the amino acid used in protein synthesis. The tyrosine biosynthesis pathways is connected with the chorismate biosynthesis pathway. Chorismate biosynthesis produce the chorismate, which can further be converted to prephenate by T-protein. Combined with cofactor, NAD, prephenate has been further converted to 4-Hydroxyphenylpyruvic acid by T-protein with generated NADH and carbon dioxide. Tyrosine aminotransferase catalyzes 4-Hydroxyphenylpyruvic acid to tyrosine, and also converts glutamic acid to oxoglutaric acid. Tyrosine will be further catalyzed into various molecules such as 2-iminoacetate, p-Cresol, 5'Deoxyadenosine and L-Methionine; or it will be exported from cell via the lysine exporter.